Cardiolipin Biosynthesis CL(a-13:0/a-15:0/i-18:0/i-21:0) (SMP0044196, PW045100)

Organism: Homo sapiens
Category: Disease

Summary:
Cardiolipin (CL) is an important component of the inner mitochondrial membrane where it constitutes about 20% of the total lipid composition. It is essential for the optimal function of numerous enzymes that are involved in mitochondrial energy metabolism. (Wikipedia) Cardiolipin biosynthesis occurs mainly in the mitochondria, but there also exists an alternative synthesis route for CDP-diacylglycerol that takes place in the endoplasmic reticulum. This second route may supplement this pathway. All membrane-localized enzymes are coloured dark green in the image. First, dihydroxyacetone phosphate (or glycerone phosphate) from glycolysis is used by the cytosolic enzyme glycerol-3-phosphate dehydrogenase [NAD(+)] to synthesize sn-glycerol 3-phosphate. Second, the mitochondrial outer membrane enzyme glycerol-3-phosphate acyltransferase esterifies an acyl-group to the sn-1 position of sn-glycerol 3-phosphate to form 1-acyl-sn-glycerol 3-phosphate (lysophosphatidic acid or LPA). Third, the enzyme 1-acyl-sn-glycerol-3-phosphate acyltransferase converts LPA into phosphatidic acid (PA or 1,2-diacyl-sn-glycerol 3-phosphate) by esterifying an acyl-group to the sn-2 position of the glycerol backbone. PA is then transferred to the inner mitochondrial membrane to continue cardiolipin synthesis. Fourth, magnesium-dependent phosphatidate cytidylyltransferase catalyzes the conversion of PA into CDP-diacylglycerol. Fifth, CDP-diacylglycerol--glycerol-3-phosphate 3-phosphatidyltransferase synthesizes phosphatidylglycerophosphate (PGP). Sixth, phosphatidylglycerophosphatase and protein-tyrosine phosphatase dephosphorylates PGP to form phosphatidylglycerol (PG). Last, cardiolipin synthase catalyzes the synthesis of cardiolipin by transferring a phosphatidyl group from a second CDP-diacylglycerol to PG. It requires a divalent metal cation cofactor. Newly synthesized cardiolipins undergo remodeling, a process carried out by the enzyme tafazzin. A mutated tafazzin gene disrupts this post-synthetic remodeling and causes Barth syndrome (BTHS), an X-linked human disease (PMID: 16973164). BTHS patients seem to lack acyl specificity and consequently, many potential cardiolipin species can exist (PMID: 16226238).

Proteins:
Phosphatidate cytidylyltransferase 2 (CDS2, O95674); Cardiolipin synthase (CRLS1, Q9UJA2); CDP-diacylglycerol--glycerol-3-phosphate 3-phosphatidyltransferase, mitochondrial (PGS1, Q32NB8); Glycerol-3-phosphate acyltransferase 1, mitochondrial (GPAM, Q9HCL2); Glycerol-3-phosphate dehydrogenase [NAD(+)], cytoplasmic (GPD1, P21695); Phosphatidylglycerophosphatase and protein-tyrosine phosphatase 1 (PTPMT1, Q8WUK0); 1-acyl-sn-glycerol-3-phosphate acyltransferase epsilon (AGPAT5, Q9NUQ2)

Metabolites:
Anteisopentadecanoyl-CoA; Anteisotridecanoyl-CoA; CDP-DG(a-13:0/a-15:0); CDP-DG(i-18:0/i-21:0); CL(a-13:0/a-15:0/i-18:0/i-21:0); Coenzyme A; Cytidine monophosphate; Cytidine triphosphate; Dihydroxyacetone phosphate; Glycerol 3-phosphate; Hydrogen Ion; LPA(a-13:0/0:0); NAD; NADH; PA(a-13:0/a-15:0); PG(a-13:0/a-15:0); PGP(a-13:0/a-15:0); Phosphate; Pyrophosphate; Water

Reactions:
1. NADH + Dihydroxyacetone phosphate + Hydrogen Ion => NAD + Glycerol 3-phosphate; enzyme: Glycerol-3-phosphate dehydrogenase [NAD(+)], cytoplasmic (GPD1)
2. Anteisotridecanoyl-CoA + Glycerol 3-phosphate => Coenzyme A + LPA(a-13:0/0:0); enzyme: Glycerol-3-phosphate acyltransferase 1, mitochondrial (GPAM)
3. Anteisopentadecanoyl-CoA + LPA(a-13:0/0:0) => Coenzyme A + PA(a-13:0/a-15:0); enzyme: 1-acyl-sn-glycerol-3-phosphate acyltransferase epsilon (AGPAT5)
4. Cytidine triphosphate + PA(a-13:0/a-15:0) => CDP-DG(a-13:0/a-15:0) + Pyrophosphate; enzyme: Phosphatidate cytidylyltransferase 2 (CDS2); EC 2.7.7.41
5. CDP-DG(a-13:0/a-15:0) + Glycerol 3-phosphate => Cytidine monophosphate + PGP(a-13:0/a-15:0); enzyme: CDP-diacylglycerol--glycerol-3-phosphate 3-phosphatidyltransferase, mitochondrial (PGS1); EC 2.7.8.5
6. Water + PGP(a-13:0/a-15:0) => PG(a-13:0/a-15:0) + Phosphate; enzyme: Phosphatidylglycerophosphatase and protein-tyrosine phosphatase 1 (PTPMT1)
7. PG(a-13:0/a-15:0) + CDP-DG(i-18:0/i-21:0) => Cytidine monophosphate + CL(a-13:0/a-15:0/i-18:0/i-21:0); enzyme: Cardiolipin synthase (CRLS1)

Linked pathways:
Glycolysis via Dihydroxyacetone phosphate

References:
PMID 16678169, PMID 21173190, PMID 22409430, PMID 18238778, PMID 16460752, PMID 24549054, PMID 7772607, PMID 14702039, PMID 17974005